Methane metabolism in Firmicutes bacterium ASF500
Subsystem of 1378168.0 (lanl/friendlyNets), a genome-scale metabolic model of Firmicutes bacterium ASF500. It holds 3 reactions and 3 genes.
The model file names no subsystems; reactions are grouped by the subsystem or pathway that their identifiers have in BiGG, VMH, KEGG or MetaCyc, so a group may be only a fragment of its pathway.

- D-fructose-6-phosphate + ATP → D-fructose-1,6-bisphosphate + ADP + H+ in the cytosol. ATP:D-fructose-6-phosphate 1-phosphotransferase (EC 2.7.1.11), encoded by USF25496.1 or USF26696.1.
- D-fructose-1,6-bisphosphate ⇌ Glycerone-phosphate + Glyceraldehyde3-phosphate in the cytosol. D-fructose-1,6-bisphosphate D-glyceraldehyde-3-phosphate-lyase (glycerone-phosphate-forming) (EC 4.1.2.13), encoded by USF25492.1.
- Formaldehyde + GSH ⇌ S-(Hydroxymethyl)glutathione in the cytosol. S-(hydroxymethyl)glutathione synthase (EC 4.4.1.22), no gene assigned.

Genes: USF25496.1, USF26696.1, USF25492.1